AGORA2 Aliivibrio fischeri ES114: Purine synthesis
Organism: Aliivibrio fischeri ES114
13 reactions and 13 genes.

1. adenylsuccinate lyase, EC 4.3.2.2
   N6-(1,2-Dicarboxyethyl)-AMP ⇌ AMP + Fumarate  (cytosol)
   Genes: Aliivibrio_fischeri_ES114__.RAST.CDS.1829

2. adenylosuccinate lyase, EC 4.3.2.2
   (S)-2-[5-Amino-1-(5-phospho-D-ribosyl)imidazole-4-carboxamido]succinate ⇌ 5-Amino-1-(5-Phospho-D-ribosyl)imidazole-4-carboxamide + Fumarate  (cytosol)
   Genes: Aliivibrio_fischeri_ES114__.RAST.CDS.1829

3. Phosphoribosylaminoimidazolecarboxamide Formyltransferase, EC 2.1.2.3
   10-Formyltetrahydrofolate + 5-Amino-1-(5-Phospho-D-ribosyl)imidazole-4-carboxamide ⇌ 5-Formamido-1-(5-phospho-D-ribosyl)imidazole-4-carboxamide + 5,6,7,8-Tetrahydrofolate  (cytosol)
   Genes: Aliivibrio_fischeri_ES114__.RAST.CDS.2445 and Aliivibrio_fischeri_ES114__.RAST.CDS.2445

4. IMP Cyclohydrolase, EC 2.1.2.3, 3.5.4.10
   H2O + IMP ⇌ 5-Formamido-1-(5-phospho-D-ribosyl)imidazole-4-carboxamide  (cytosol)
   Genes: Aliivibrio_fischeri_ES114__.RAST.CDS.2445 and Aliivibrio_fischeri_ES114__.RAST.CDS.2445

5. Glutamine Phosphoribosyldiphosphate Amidotransferase, EC 2.4.2.14
   L-glutamine + H2O + 5-Phospho-alpha-D-ribose 1-diphosphate → L-glutamate + Diphosphate + 5-Phospho-beta-D-ribosylamine  (cytosol)
   Genes: Aliivibrio_fischeri_ES114__.RAST.CDS.1728

6. phosphoribosylglycinamide synthetase, EC 6.3.4.13
   ATP + Glycine + 5-Phospho-beta-D-ribosylamine → ADP + N1-(5-Phospho-D-ribosyl)glycinamide + H+ + phosphate  (cytosol)
   Genes: Aliivibrio_fischeri_ES114__.RAST.CDS.2446

7. phosphoribosylglycinamide formyltransferase, irreversible, EC 2.1.2.2
   10-Formyltetrahydrofolate + N1-(5-Phospho-D-ribosyl)glycinamide → N2-Formyl-N1-(5-phospho-D-ribosyl)glycinamide + H+ + 5,6,7,8-Tetrahydrofolate  (cytosol)
   Genes: Aliivibrio_fischeri_ES114__.RAST.CDS.1974

8. Phosphoribosylformylglycinamidine Synthase, EC 6.3.5.3
   ATP + N2-Formyl-N1-(5-phospho-D-ribosyl)glycinamide + L-glutamine + H2O → ADP + 2-(Formamido)-N1-(5-phospho-D-ribosyl)acetamidine + L-glutamate + H+ + phosphate  (cytosol)
   Genes: Aliivibrio_fischeri_ES114__.RAST.CDS.653 and unknown gene and Aliivibrio_fischeri_ES114__.RAST.CDS.653

9. phosphoribosylaminoimidazole synthase, EC 6.3.3.1
   ATP + 2-(Formamido)-N1-(5-phospho-D-ribosyl)acetamidine → ADP + 5-amino-1-(5-phospho-D-ribosyl)imidazole + 2 H+ + phosphate  (cytosol)
   Genes: Aliivibrio_fischeri_ES114__.RAST.CDS.1973

10. Phosphoribosylaminoimidazole carboxylase, EC 4.1.1.21
   5-amino-1-(5-phospho-D-ribosyl)imidazole + ATP + Bicarbonate → 5-amino-1-(5-phospho-D-ribosyl)imidazole-4-carboxylate + ADP + H+ + phosphate  (cytosol)
   Genes: Aliivibrio_fischeri_ES114__.RAST.CDS.2580 and Aliivibrio_fischeri_ES114__.RAST.CDS.2579

11. phosphoribosylaminoimidazolesuccinocarboxamide synthase, EC 6.3.2.6
   5-amino-1-(5-phospho-D-ribosyl)imidazole-4-carboxylate + L-aspartate + ATP → (S)-2-[5-Amino-1-(5-phospho-D-ribosyl)imidazole-4-carboxamido]succinate + ADP + H+ + phosphate  (cytosol)
   Genes: Aliivibrio_fischeri_ES114__.RAST.CDS.1529

12. GAR transformylase-T, EC 2.1.2.-
   ATP + Formate + N1-(5-Phospho-D-ribosyl)glycinamide → ADP + N2-Formyl-N1-(5-phospho-D-ribosyl)glycinamide + H+ + phosphate  (cytosol)
   Genes: Aliivibrio_fischeri_ES114__.RAST.CDS.1518

13. Insosine Kinase, EC 2.7.1.73
   ATP + Inosine → ADP + H+ + IMP  (cytosol)
   Genes: Aliivibrio_fischeri_ES114__.RAST.CDS.914 or Aliivibrio_fischeri_ES114__.RAST.CDS.3333

Genes: Aliivibrio_fischeri_ES114__.RAST.CDS.1829, Aliivibrio_fischeri_ES114__.RAST.CDS.2445, Aliivibrio_fischeri_ES114__.RAST.CDS.2580, Aliivibrio_fischeri_ES114__.RAST.CDS.2579, Aliivibrio_fischeri_ES114__.RAST.CDS.1974, Aliivibrio_fischeri_ES114__.RAST.CDS.1518, Aliivibrio_fischeri_ES114__.RAST.CDS.1728, Aliivibrio_fischeri_ES114__.RAST.CDS.914, Aliivibrio_fischeri_ES114__.RAST.CDS.3333, Aliivibrio_fischeri_ES114__.RAST.CDS.2446, Aliivibrio_fischeri_ES114__.RAST.CDS.1973, Aliivibrio_fischeri_ES114__.RAST.CDS.1529, Aliivibrio_fischeri_ES114__.RAST.CDS.653